One subsystem of Path2Models BMID000000140386, a genome-scale metabolic model of Deinococcus deserti (strain VCD115 / DSM 17065 / LMG 22923): 20 reactions and 35 genes.
The model assigns no subsystems; reactions are grouped by the KEGG pathway of their KEGG reaction, so a group may be only a fragment of its pathway. Arrows are two-way because the pipeline did not curate directions.

reaction | equation | compartment | EC | gene rule | PMID
ATP:L-aspartate 4-phosphotransferase | ATP + L-aspartate(1-) <-> 4-phosphonato-L-aspartic acid(2-) + ADP | intracellular | 2.7.2.4 | Deide_11430 or MetaCyc_GHOM_1299_MONOMER | -
L-Aspartate-4-semialdehyde:NADP+ oxidoreductase (phosphorylating) | H(+) + 4-phosphonato-L-aspartic acid(2-) + NADPH <-> L-aspartate 4-semialdehyde + NADP(+) + phosphate | intracellular | 1.2.1.11 | Deide_15740 or MetaCyc_GHOM_1793_MONOMER | -
L-Homoserine:NAD+ oxidoreductase | H(+) + NADH(2-) + L-aspartate 4-semialdehyde <-> L-homoserine zwitterion + NAD(+) | intracellular | 1.1.1.3 | Deide_15930 | -
L-homoserine:NADP+ oxidoreductase | H(+) + L-aspartate 4-semialdehyde + NADPH <-> L-homoserine zwitterion + NADP(+) | intracellular | 1.1.1.3 | Deide_15930 or MetaCyc_GHOM_1812_MONOMER | -
LysW-gamma-L-alpha-aminoadipate 6-semialdehyde:NADP+ 6-oxidoreductase (phosphorylating) | H(+) + LysW-gamma-L-alpha-aminoadipyl 6-phosphate + NADPH <-> 2 H(+) + LysW-gamma-L-alpha-aminoadipate 6-semialdehyde + NADP(+) + phosphate | intracellular | 1.2.1.- | Deide_10350 | -
LysW-gamma-L-lysine:2-oxoglutarate 6-aminotransferase | H(+) + LysW-gamma-L-lysine + 2-oxoglutarate <-> LysW-gamma-L-alpha-aminoadipate 6-semialdehyde + L-glutamate | intracellular | 2.6.1.- | Deide_16910 | -
L-2-aminoadipate:2-oxoglutarate aminotransferase | 2-oxoglutarate + L-2-aminoadipate <-> 2-oxoadipate(2-) + L-glutamate | intracellular | 2.6.1.39 | Deide_22070 | -
(1R,2S)-1-hydroxybutane-1,2,4-tricarboxylate:NAD+ oxidoreductase (decarboxylating) | NAD(+) + (1R,2S)-homoisocitrate <-> NADH(2-) + CO(2) + 2-oxoadipate(2-) | intracellular | 1.1.1.286, 1.1.1.87 | Deide_09240 | -
meso-2,6-diaminoheptanedioate carboxy-lyase (L-lysine-forming) | H(+) + meso-2,6-diaminopimelic acid dizwitterion <-> CO(2) + L-lysinium(1+) | intracellular | 4.1.1.20 | Deide_12830 or Deide_21880 or MetaCyc_GHOM_1456_MONOMER or MetaCyc_GHOM_2482_MONOMER | -
LysW-gamma-L-lysine carboxypeptidase | H(+) + LysW-gamma-L-lysine + H2O <-> alpha-Aminoadipate carrier protein LysW + L-lysinium(1+) | intracellular | - | Deide_17960 | -
LysW:L-2-aminoadipate ligase (ADP-forming) | alpha-Aminoadipate carrier protein LysW + L-2-aminoadipate + ATP <-> LysW-gamma-L-alpha-aminoadipate + ADP + phosphate | intracellular | 6.3.2.- | Deide_13430 | -
ATP:LysW-gamma-L-alpha-aminoadipate 6-phosphotransferase | H(+) + LysW-gamma-L-alpha-aminoadipate + ATP <-> LysW-gamma-L-alpha-aminoadipyl 6-phosphate + ADP | intracellular | 2.7.2.- | Deide_10430 | -
N6-(L-1,3-Dicarboxypropyl)-L-lysine:NAD+ oxidoreductase (L-lysine-forming) | H2O + L-saccharopine + NAD(+) <-> H(+) + NADH(2-) + 2-oxoglutarate + L-lysinium(1+) | intracellular | 1.5.1.7 | Deide_08910 | -
acetyl-CoA:2-oxoglutarate C-acetyltransferase (thioester-hydrolysing, carboxymethyl forming) | H2O + 2-oxoglutarate + acetyl-CoA(4-) <-> H(+) + (2R)-homocitrate + CoA | intracellular | 2.3.3.14, 4.1.3.21 | Deide_13980 or MetaCyc_GHOM_1594_MONOMER | -
2-Hydroxybutane-1,2,4-tricarboxylate hydro-lyase | H2O + but-1-ene-1,2,4-tricarboxylate <-> (2R)-homocitrate | intracellular | 4.2.1.114, 4.2.1.36, 4.2.1.79 | Deide_13460 or Deide_13470 or Deide_07920 | -
L-aspartate-4-semialdehyde hydro-lyase [adding pyruvate and cyclizing; (2S,4S)-4-hydroxy-2,3,4,5-tetrahydrodipicolinate-forming] | pyruvate + L-aspartate 4-semialdehyde <-> H(+) + H2O + (4S)-4-hydroxy-2,3,4,5-tetrahydro-(2S)-dipicolinate | intracellular | 4.3.3.-, 4.3.3.7 | Deide_1p00310 or Deide_3p00120 or Deide_3p01100 or MetaCyc_GHOM_3044_MONOMER or MetaCyc_GHOM_2667_MONOMER or MetaCyc_GHOM_2805_MONOMER | -
UDP-N-acetylmuramoyl-L-alanyl-D-glutamyl-meso-2,6-diaminoheptanedioate:D-alanyl-D-alanine ligase(ADP-forming) | H(+) + UDP-N-acetylmuramoyl-L-alanyl-D-glutamyl-6-carboxy-L-lysyl-D-alanyl-D-alanine + ADP + phosphate <-> UDP-N-acetylmuramoyl-L-alanyl-D-gamma-glutamyl-meso-2,6-diaminoheptanedioate(4-) + ATP + D-alanyl-D-alanine | intracellular | 6.3.2.10, 6.3.2.15 | Deide_17590 or MetaCyc_GHOM_1989_MONOMER | -
UDP-N-acetylmuramoyl-L-alanyl-D-glutamate:(L)-meso-2,6-diaminoheptanedioate gamma-ligase (ADP-forming) | H(+) + UDP-N-acetylmuramoyl-L-alanyl-D-gamma-glutamyl-meso-2,6-diaminoheptanedioate(4-) + ADP + phosphate <-> ATP + meso-2,6-diaminopimelic acid dizwitterion + UDP-N-acetylmuramoyl-L-alanyl-D-glutamate(4-) | intracellular | 6.3.2.13 | Deide_21580 or MetaCyc_GHOM_2923_MONOMER or MetaCyc_GHOM_2449_MONOMER | -
Homoisocitrate hydro-lyase | H2O + but-1-ene-1,2,4-tricarboxylate <-> (1R,2S)-homoisocitrate | intracellular | 4.2.1.114, 4.2.1.36 | Deide_13460 or Deide_13470 | -
N-Succinyl-LL-2,6-diaminoheptanedioate amidohydrolase | succinate(2-) + (2S,6S)-2,6-diaminopimelic acid dizwitterion <-> N-(3-carboxylatopropionyl)-LL-2,6-diaminopimelate(2-) + H2O | intracellular | 3.5.1.18 | MetaCyc_GHOM_1861_MONOMER | -

Subsystem: Lysine biosynthesis